Nicotinate and nicotinamide metabolism in Aliarcobacter butzleri RM4018
Subsystem of KBase model GCF_000014025.1, a genome-scale metabolic model of Aliarcobacter butzleri RM4018. It holds 9 reactions and 8 genes.
The model file names no subsystems; reactions are grouped by the subsystem or pathway that their identifiers have in BiGG, VMH, KEGG or MetaCyc, so a group may be only a fragment of its pathway.

- Phosphate + N-Ribosylnicotinamide <-> H+ + Nicotinamide + Ribose 1-phosphate in the cytosol. N-Ribosylnicotinamide:orthophosphate ribosyltransferase (EC 2.4.2.1), encoded by ABU_RS00280. KEGG R02294.
- Phosphate + Nicotinate D-ribonucleoside <-> H+ + Niacin + Ribose 1-phosphate in the cytosol. Nicotinate D-ribonucleoside:orthophosphate ribosyltransferase (EC 2.4.2.1), encoded by ABU_RS00280. KEGG R02295.
- PRPP + Niacin -> PPi + Nicotinate ribonucleotide in the cytosol. Nicotinate D-ribonucleotide:diphosphate phosphoribosyltransferase (EC 2.4.2.11), no gene assigned. KEGG R01724.
- ATP + Nicotinate ribonucleotide <-> PPi + Deamido-NAD in the cytosol. ATP:nicotinamide-nucleotide adenylyltransferase (EC 2.7.7.1, 2.7.7.18), encoded by rsfS and nadD. KEGG R03005.
- ATP + NH3 + Deamido-NAD -> NAD + PPi + AMP + 2 H+ in the cytosol. deamido-NAD+:ammonia ligase (AMP-forming) (EC 6.3.1.5, 6.3.5.1), encoded by ABU_RS06235. KEGG R00189.
- ATP + NAD <-> NADP + ADP + H+ in the cytosol. ATP:NAD+ 2'-phosphotransferase (EC 2.7.1.23), encoded by ABU_RS09915. KEGG R00104.
- O2 + L-Aspartate -> H2O2 + H+ + Iminoaspartate in the cytosol. L-aspartate:oxygen oxidoreductase (EC 1.4.3.16), encoded by ABU_RS04620. KEGG R00481.
- Glycerone-phosphate + Iminoaspartate -> 2 H2O + Phosphate + Quinolinate in the cytosol. glycerone phosphate:iminosuccinate alkyltransferase (cyclizing) (EC 2.5.1.72), encoded by nadA. KEGG R04292.
- H+ + PRPP + Quinolinate -> CO2 + PPi + Nicotinate ribonucleotide in the cytosol. Nicotinate-nucleotide:pyrophosphate phosphoribosyltransferase (carboxylating) (EC 2.4.2.19), encoded by nadC. KEGG R03348.

Genes: nadA, nadC, rsfS, nadD, ABU_RS00280, ABU_RS09915, ABU_RS04620, ABU_RS06235